Nicotinate and nicotinamide metabolism - Achromobacter xylosoxidans NCTC10807
KEGG pathway axx00760
Organism: Achromobacter xylosoxidans NCTC10807 (Prokaryotes > Bacteria > Betaproteobacteria > Achromobacter)
Projected from a reference pathway through KEGG orthologs, so not all of it need apply to this organism.
Class: Metabolism > Metabolism of cofactors and vitamins

## NAD biosynthesis, aspartate => quinolinate => NAD (module M00115, complete in this genome)
Step 1: L-Aspartate => Iminoaspartate. L-Aspartate + Oxygen <=> Iminoaspartate + Hydrogen peroxide (R00481, EC 1.4.3.16). Catalysed by L-aspartate oxidase: nadB (ERS451415_00265). Alternatively: L-Aspartate + NAD+ <=> Iminoaspartate + NADH + H+ (R07410, EC 1.4.1.21). Catalysed by aspartate dehydrogenase: nadX (ERS451415_04045). Alternatively: L-Aspartate + NADP+ <=> Iminoaspartate + NADPH + H+ (R07407, EC 1.4.1.21). Catalysed by aspartate dehydrogenase: nadX.
Step 2: Iminoaspartate => Quinolinate. Quinolinate + 2 H2O + Orthophosphate <=> Iminoaspartate + Glycerone phosphate (R04292, EC 2.5.1.72). Catalysed by quinolinate synthase: nadA (ERS451415_00266).
Step 3: Quinolinate => Nicotinate D-ribonucleotide. Nicotinate D-ribonucleotide + Diphosphate + CO2 <=> Quinolinate + 5-Phospho-alpha-D-ribose 1-diphosphate (R03348, EC 2.4.2.19). Catalysed by nicotinate-nucleotide pyrophosphorylase (carboxylating): nadC (ERS451415_00709).
Step 4: Nicotinate D-ribonucleotide <=> Deamino-NAD+. ATP + Nicotinate D-ribonucleotide <=> Diphosphate + Deamino-NAD+ (R03005, EC 2.7.7.18). Catalysed by nicotinate-nucleotide adenylyltransferase: nadD (ERS451415_01919).
Step 5: Deamino-NAD+ => NAD+. ATP + Deamino-NAD+ + L-Glutamine + H2O <=> AMP + Diphosphate + NAD+ + L-Glutamate (R00257, EC 6.3.5.1). Catalysed by NAD+ synthase (glutamine-hydrolysing): nadE (ERS451415_02359).

## Nicotinate degradation, nicotinate => fumarate (module M00622, complete in this genome)
Step 1: Nicotinate => 6-Hydroxynicotinate. Nicotinate + H2O + 2 Ferricytochrome <=> 6-Hydroxynicotinate + 2 Ferrocytochrome + 2 H+ (R09473, EC 1.17.2.1). Catalysed by nicotinate dehydrogenase subunit A: iorA_1 (ERS451415_03304); nicotinate dehydrogenase subunit B: adhB_1 (ERS451415_03303), ERS451415_03309.
Step 2: 6-Hydroxynicotinate => 2,5-Dihydroxypyridine. 6-Hydroxynicotinate + NADH + Oxygen + H+ <=> 2,5-Dihydroxypyridine + NAD+ + CO2 + H2O (R08764, EC 1.14.13.114). Catalysed by 6-hydroxynicotinate 3-monooxygenase: ERS451415_03305.
Step 3: 2,5-Dihydroxypyridine => N-Formylmaleamic acid. 2,5-Dihydroxypyridine + Oxygen <=> N-Formylmaleamic acid (R09125, EC 1.13.11.9). Catalysed by 2,5-dihydroxypyridine 5,6-dioxygenase: ERS451415_03307.
Step 4: N-Formylmaleamic acid => Maleamate. N-Formylmaleamic acid + H2O <=> Maleamate + Formate (R09126, EC 3.5.1.106). Catalysed by N-formylmaleamate deformylase: fac-dex (ERS451415_03306).
Step 5: Maleamate => Maleic acid. Maleic acid + Ammonia <=> Maleamate + H2O (R03540, EC 3.5.1.107). Catalysed by maleamate amidohydrolase: ERS451415_03308.
Step 6: Maleic acid <=> Fumarate (R01087, EC 5.2.1.1). Catalysed by maleate isomerase: ERS451415_00390.

## Further reactions
  Succinate semialdehyde => Succinate. Succinate semialdehyde + NAD+ + H2O <=> Succinate + NADH + H+ (R00713, EC 1.2.1.16). Catalysed by succinate-semialdehyde dehydrogenase / glutarate-semialdehyde dehydrogenase: gabD_4 (ERS451415_06126), gabD_2 (ERS451415_04346), gabD_1 (ERS451415_03653).
  Succinate semialdehyde => Succinate. Succinate semialdehyde + NADP+ + H2O <=> Succinate + NADPH + H+ (R00714, EC 1.2.1.16, 1.2.1.79). Catalysed by succinate-semialdehyde dehydrogenase / glutarate-semialdehyde dehydrogenase: gabD_4, gabD_2, gabD_1.
  Nicotinate D-ribonucleotide <=> Nicotinate. Nicotinate D-ribonucleotide + Diphosphate + ADP + Orthophosphate <=> Nicotinate + 5-Phospho-alpha-D-ribose 1-diphosphate + ATP + H2O + H+ (R01724, EC 6.3.4.21). Catalysed by nicotinate phosphoribosyltransferase: pncB2 (ERS451415_01428).
  Nicotinate D-ribonucleotide => Nicotinate D-ribonucleoside. Nicotinate D-ribonucleotide + H2O <=> Nicotinate D-ribonucleoside + Orthophosphate (R03346, EC 3.1.3.5). Catalysed by 5'-nucleotidase: ERS451415_05613; 5'/3'-nucleotidase: surE (ERS451415_02622); 5'-nucleotidase / UDP-sugar diphosphatase: ERS451415_00287.
  Deamino-NAD+ => Nicotinate D-ribonucleotide. Deamino-NAD+ + H2O <=> AMP + Nicotinate D-ribonucleotide (R03004, EC 3.6.1.22). Catalysed by NAD+ diphosphatase: nudC_2 (ERS451415_02666).
  NAD+ => Nicotinamide D-ribonucleotide. NAD+ + H2O <=> AMP + Nicotinamide D-ribonucleotide (R00103, EC 3.6.1.22). Catalysed by NAD+ diphosphatase: nudC_2.
  Nicotinamide D-ribonucleotide <=> NAD+. ATP + Nicotinamide D-ribonucleotide <=> Diphosphate + NAD+ (R00137, EC 2.7.7.18). Catalysed by nicotinate-nucleotide adenylyltransferase: nadD.
  NAD+ => NADP+. ATP + NAD+ <=> ADP + NADP+ (R00104, EC 2.7.1.23). Catalysed by NAD+ kinase: ppnK (ERS451415_01206).
  NAD+ => Nicotinamide. NAD+ + Histone N6-acetyl-L-lysine + H2O <=> Nicotinamide + Histone-L-lysine + O-Acetyl-ADP-ribose + H+ (R10633, EC 2.3.1.286). Catalysed by NAD-dependent protein deacetylase/lipoamidase: cobB_3 (ERS451415_04395), cobB_1 (ERS451415_04083).
  NAD+ => Nicotinamide. NAD+ + Protein N6-acetyl-L-lysine + H2O <=> Nicotinamide + Protein lysine + O-Acetyl-ADP-ribose + H+ (R10634, EC 2.3.1.286). Catalysed by NAD-dependent protein deacetylase/lipoamidase: cobB_3, cobB_1.
  NAD+ <=> NADP+. NADPH + NAD+ + H+ <=> NADP+ + NADH + H+ (R13176, EC 7.1.1.1). Catalysed by proton-translocating NAD(P)+ transhydrogenase subunit alpha: pntA (ERS451415_01790), pntAA (ERS451415_01791); proton-translocating NAD(P)+ transhydrogenase subunit beta: pntB (ERS451415_01789).
  Nicotinamide D-ribonucleotide <=> Nicotinamide. Nicotinamide D-ribonucleotide + Diphosphate <=> Nicotinamide + 5-Phospho-alpha-D-ribose 1-diphosphate (R01271, EC 2.4.2.12). Catalysed by nicotinamide phosphoribosyltransferase: ERS451415_03159.
  Nicotinamide D-ribonucleotide => Nicotinate D-ribonucleotide. Nicotinamide D-ribonucleotide + H2O <=> Nicotinate D-ribonucleotide + Ammonia (R02322, EC 3.5.1.42). Catalysed by nicotinamide-nucleotide amidase: ygaD_2 (ERS451415_05322), ygaD_1 (ERS451415_04246).
  Nicotinamide D-ribonucleotide => Nicotinamide-beta-riboside. Nicotinamide D-ribonucleotide + H2O <=> Nicotinamide-beta-riboside + Orthophosphate (R02323, EC 3.1.3.5). Catalysed by 5'-nucleotidase: ERS451415_05613; 5'/3'-nucleotidase: surE; 5'-nucleotidase / UDP-sugar diphosphatase: ERS451415_00287.

## Compounds on the reference map, across all species
NAD+; NADP+; Pyruvate; Succinate; L-Aspartate; Glycerone phosphate; Fumarate; Nicotinamide; Propanoate; Succinate semialdehyde; Nicotinate; 4-Aminobutanoate; Nicotinamide D-ribonucleotide; Nicotine; Deamino-NAD+; 2,3-Dimethylmaleate; 6-Hydroxynicotinate; (S)-6-Hydroxynicotine; 2,5-Dihydroxypyridine; Nicotinate D-ribonucleotide; 6-Hydroxypseudooxynicotine; Maleic acid; Maleamate; Methylitaconate; 1-Methylnicotinamide; 2-Methyleneglutarate; (R)-6-Hydroxynicotine; 2,6-Dihydroxypyridine; Nicotinamide-beta-riboside; 2,3,6-Trihydroxypyridine; (2R,3S)-2,3-Dimethylmalate; Quinolinate; 6-Oxo-1,4,5,6-tetrahydronicotinate; Nicotinurate; Iminoaspartate; Nicotinate D-ribonucleoside; N1-Methyl-2-pyridone-5-carboxamide; N1-Methyl-4-pyridone-5-carboxamide; 1-Methylpyrrolinium; 2,6-Dihydroxynicotinate; 2,6-Dihydroxypseudooxynicotine; 4-Methylaminobutyrate; 2,6-Dihydroxy-N-methylmyosmine; Blue pigment; 2-Formylglutarate; (R)-Nicotine; (S)-2-(Hydroxymethyl)glutarate; N-Formylmaleamic acid; 4-Oxo-1-(3-pyridyl)-1-butanone; 3-Succinoylpyridine; 6-Hydroxy-3-succinoylpyridine; Pseudooxynicotine; 3,3'-Bipyridine-2,2',5,5',6,6'-hexol; 5-(N-Methyl-4,5-dihydro-1H-pyrrol-2-yl)pyridin-2-ol; N-Methylmyosmine

## Modules complete in this genome
  NAD biosynthesis, aspartate => quinolinate => NAD (M00115)
  Nicotinate degradation, nicotinate => fumarate (M00622)

## Related pathways
  Citrate cycle (TCA cycle); Alanine, aspartate and glutamate metabolism; Tryptophan metabolism; Pyruvate metabolism; C5-Branched dibasic acid metabolism
